NAD metabolism in Escherichia coli DEC11C
Subsystem of AGORA2 Escherichia coli DEC11C, a genome-scale metabolic model of Escherichia coli DEC11C, version 2.01. It holds 21 reactions and 27 genes.

reaction | equation | compartment | EC | gene rule | PMID
L-aspartate oxidase | L-aspartate + H2O + O2 => Hydrogen peroxide + Ammonium + Oxaloacetate | cytosol | 1.4.3.16 | WP_001094499.1 or BD61_RS11430 | -
L-aspartate oxidase | L-aspartate + Fumarate => H+ + Iminoaspartate + Succinate | cytosol | 1.4.3.16 | - | -
quinolinate synthase | Dihydroxyacetone phosphate + Iminoaspartate => 2 H2O + phosphate + quinolinate(2-) | cytosol | 4.1.99.- | 868188.3.863.peg | -
Nicotinate-Nucleotide Diphosphorylase (Carboxylating) | 2 H+ + 5-Phospho-alpha-D-ribose 1-diphosphate + quinolinate(2-) => CO2 + Nicotinate D-ribonucleotide + Diphosphate | cytosol | 2.4.2.19 | 868188.3.147.peg | -
Nicotinate-Nucleotide Adenylyltransferase | ATP + H+ + Nicotinate D-ribonucleotide => Deamino-NAD+ + Diphosphate | cytosol | 2.7.7.1, 2.7.7.18 | 868188.3.763.peg | -
NAD synthase (nh3) | ATP + Deamino-NAD+ + Ammonium => AMP + H+ + NAD+ + Diphosphate | cytosol | 6.3.1.5, 6.3.5.1 | 868188.3.2092.peg | -
NAD Synthase (Glutamine-Hydrolysing) | ATP + Deamino-NAD+ + L-glutamine + H2O => AMP + L-glutamate + H+ + NAD+ + Diphosphate | cytosol | 6.3.5.1 | WP_000970123.1 | -
Deamino-NAD+ Nucleotidohydrolase | Deamino-NAD+ + H2O <=> AMP + 2 H+ + Nicotinate D-ribonucleotide | cytosol | 3.6.1.9 | WP_000635304.1 | -
Nicotinate-nucleotide dimethylbenzimidazole phosphoribosyltransferase | 5,6-Dimethylbenzimidazole + Nicotinate D-ribonucleotide => N1-(5-Phospho-alpha-D-ribosyl)-5,6-dimethylbenzimidazole + H+ + Nicotinate | cytosol | 2.4.2.21 | WP_001193798.1 or BD61_RS14605 | -
NAPRTase | H+ + Nicotinate + 5-Phospho-alpha-D-ribose 1-diphosphate => Nicotinate D-ribonucleotide + Diphosphate | cytosol | 2.4.2.11 | BD61_RS20575 or WP_001299049.1 | -
Nicotinate D-Ribonucleotide Phosphohydrolase | H2O + Nicotinate D-ribonucleotide => Nicotinate D-ribonucleoside + phosphate | cytosol | 3.1.3.-, 3.1.3.5 | BD61_RS22935 | -
nucleotide phosphatase | H+ + Nicotinate + alpha-D-Ribose 1-phosphate <=> Nicotinate D-ribonucleoside + phosphate | cytosol | 2.4.2.1 | BD61_RS25495 or (WP_000084573.1 or WP_000224877.1) | -
L-aspartate oxidase | L-aspartate + O2 => Hydrogen peroxide + H+ + Iminoaspartate | cytosol | 1.4.3.16 | 868188.3.3150.peg | -
NAD diphosphatase | H2O + NAD+ => AMP + 2 H+ + NMN | cytosol | 3.6.1.22, 3.6.1.9 | WP_000635304.1 | -
nicotinamide-nucleotide adenylyltransferase | ATP + H+ + NMN => NAD+ + Diphosphate | cytosol | 2.7.7.1, 2.7.7.18 | BD61_RS25465 or BD61_RS22035 | -
NMN phosphatase | ADP + H+ + NMN => ATP + N-Ribosylnicotinamide | cytosol | 3.1.3.2 | BD61_RS25465 or BD61_RS25300 | -
Purine-Nucleoside Phosphorylase | phosphate + N-Ribosylnicotinamide <=> H+ + Nicotinamide + alpha-D-Ribose 1-phosphate | cytosol | 2.4.2.-, 2.4.2.1 | BD61_RS25495 or (WP_000084573.1 or WP_000224877.1) | -
nicotinamidase | H2O + Nicotinamide => Nicotinate + Ammonium | cytosol | 3.5.1.19 | BD61_RS16080 | -
NAD Kinase | ATP + NAD+ => ADP + H+ + NADP+ | cytosol | 2.7.1.23 | BD61_RS11255 | -
NAD kinase (dTTP) | dTTP + NAD+ => dTDP + H+ + NADP+ | cytosol | 2.7.1.23 | BD61_RS11255 | -
NAD(P) transhydrogenase (B-specific) | NAD+ + NADPH <=> NADH + NADP+ | cytosol | 1.6.1.1 | (BD61_RS03935 or WP_001120810.1) or BD61_RS16880 or (WP_000014036.1 or BD61_RS16885) | -